Glyoxylate and dicarboxylate metabolism in Salmonella enterica subsp enterica serovar Enteritidis str 648903 1 6
Subsystem of AGORA2 Salmonella enterica subsp enterica serovar Enteritidis str 648903 1 6, a genome-scale metabolic model of Salmonella enterica subsp enterica serovar Enteritidis str 648903 1 6, version 2.01. It holds 14 reactions and 36 genes.

1. 2-Hydroxy-3-oxoadipate glyoxylate-lyase (carboxylating)
   2-Hydroxy-3-oxoadipate + Carbon dioxide <-> 2-Oxoglutarate + glyoxylate + proton  (cytosol)
   Genes: SEEE0316_RS28920

2. glyoxalate carboligase, EC 4.1.1.47
   2 glyoxylate + proton -> 2-Hydroxy-3-oxopropanoate + Carbon dioxide  (cytosol)
   Genes: WP_001096865.1 or SEEE0316_RS45580

3. hydroxypyruvate isomerase, EC 5.3.1.22
   3-hydroxypyruvate <-> 2-Hydroxy-3-oxopropanoate  (cytosol)
   Genes: SEEE0316_RS35005 or WP_000943591.1 or SEEE0316_RS45585

4. tartronate semialdehyde reductase irreversible
   2-Hydroxy-3-oxopropanoate + proton + Nicotinamide adenine dinucleotide - reduced -> D-glycerate + Nicotinamide adenine dinucleotide  (cytosol)
   Genes: (SEEE0316_RS45590 or SEEE0316_RS36660 or WP_000765815.1 or WP_000178106.1) or (SEEE0316_RS36660 or SEEE0316_RS45590 or WP_000765815.1 or WP_000178106.1)

5. Glycerate Kinase, EC 2.7.1.165, 2.7.1.31
   ATP + D-glycerate -> D-Glycerate 2-phosphate + ADP + proton  (cytosol)
   Genes: SEEE0316_RS39965 or SEEE0316_RS37315

6. tartronate semialdehyde reductase, NADP, EC 1.1.1.60
   2-Hydroxy-3-oxopropanoate + proton + Nicotinamide adenine dinucleotide phosphate - reduced <-> D-glycerate + Nicotinamide adenine dinucleotide phosphate  (cytosol)
   Genes: (SEEE0316_RS45590 or SEEE0316_RS36660 or WP_000178106.1 or WP_000765815.1) or (SEEE0316_RS36660 or SEEE0316_RS45590 or WP_000178106.1 or WP_000765815.1)

7. Glyoxylate Oxidase
   glyoxylate + Water + Nicotinamide adenine dinucleotide -> 2 proton + Nicotinamide adenine dinucleotide - reduced + oxalate(2-)  (cytosol)
   Genes: WP_001097684.1 or SEEE0316_RS36080 or WP_001286397.1 or WP_000183988.1

8. Glyoxylate synthase, reversible, EC 2.3.3.9
   Coenzyme A + proton + L-malate <-> Acetyl-CoA + glyoxylate + Water  (cytosol)
   Genes: 984226.3.972_44.peg

9. formamidase, EC 3.5.1.49
   Formamide + Water -> Formate + Ammonium  (cytosol)

10. Formate Dehydrogenase, EC 1.2.1.2
   Formate + Nicotinamide adenine dinucleotide -> Carbon dioxide + Nicotinamide adenine dinucleotide - reduced  (cytosol)
   Genes: SEEE0316_RS46780 or (SEEE0316_RS0124765 or SEEE0316_RS0124770) or SEEE0316_RS46785 or (SEEE0316_RS28260 or SEEE0316_RS28265) or SEEE0316_RS28275 or SEEE0316_RS28270 or SEEE0316_RS28255

11. lacaldehyde reductase (S-propane-1,2-diol forming), EC 1.1.1.77
   proton + (S)-lactaldehyde + Nicotinamide adenine dinucleotide - reduced <-> (S)-propane-1,2-diol + Nicotinamide adenine dinucleotide  (cytosol)
   Genes: (SEEE0316_RS35315 or WP_000013564.1 or WP_000009264.1) or (WP_000009264.1 or SEEE0316_RS35315 or WP_000013564.1)

12. Phosphoglycolate Phosphatase, EC 3.1.3.18
   2-phosphonatoglycolate(3-) + Water -> glycolate + hydrogenphosphate  (cytosol)
   Genes: WP_000359649.1 or SEEE0316_RS40970

13. L(+)-tartrate dehydratase, EC 4.2.1.32
   L-tartrate -> Water + Oxaloacetate  (cytosol)
   Genes: SEEE0316_RS39730 or (SEEE0316_RS39735 or SEEE0316_RS47730 or SEEE0316_RS33095)

14. (R,R)-Tartrate epimerase
   L-tartrate <-> meso-Tartrate  (cytosol)
   Genes: WP_000770933.1